Bacteroides sp. 1_1_14 (cgj-tang/MAMBO_MCMC_run): Nucleotide Salvage Pathway
Organism: Bacteroides sp.
61 reactions and 34 genes.
The model file names no subsystems; reactions are grouped by the subsystem or pathway that their identifiers have in BiGG, VMH, KEGG or MetaCyc, so a group may be only a fragment of its pathway.

1. adenylate kinase, EC 2.7.4.3
   AMP + ATP <=> 2 ADP  (cytosol)
   Genes: 469585.3.peg.252

2. adentylate kinase (GTP), EC 2.7.4.3
   AMP + GTP <=> ADP + GDP  (cytosol)
   Genes: 469585.3.peg.252

3. ADPribose diphosphatase, EC 3.6.1.13
   ADPribose + H2O => AMP + 2 H+ + alpha-D-Ribose 5-phosphate  (cytosol)
   Genes: 0000000.0.peg.4299

4. AMP nucleosidase, EC 3.2.2.4
   AMP + H2O => Adenine + alpha-D-Ribose 5-phosphate  (cytosol)
   Genes: 0000000.0.peg.2109

5. adenine phosphoribosyltransferase, EC 2.4.2.7
   Adenine + 5-Phospho-alpha-D-ribose 1-diphosphate => AMP + Diphosphate  (cytosol)
   Genes: 0000000.0.peg.3885

6. purine-nucleoside phosphorylase (Adenosine), EC 3.4.2.1
   Adenosine + phosphate <=> Adenine + alpha-D-Ribose 1-phosphate  (cytosol)
   Genes: 0000000.0.peg.1265 or 0000000.0.peg.1599

7. purine-nucleoside phosphorylase (Deoxyadenosine), EC 3.4.2.1
   2-deoxyadenosine + phosphate <=> 2-Deoxy-D-ribose 1-phosphate + Adenine  (cytosol)
   Genes: 0000000.0.peg.1265 or 0000000.0.peg.1599

8. deoxyuridine phosphorylase, EC 2.4.2.1, 2.4.2.2, 2.4.2.3
   Deoxyuridine + phosphate <=> 2-Deoxy-D-ribose 1-phosphate + uracil  (cytosol)
   Genes: 0000000.0.peg.1265 or 0000000.0.peg.1599

9. purine-nucleoside phosphorylase (Deoxyguanosine), EC 3.4.2.1
   Deoxyguanosine + phosphate <=> 2-Deoxy-D-ribose 1-phosphate + Guanine  (cytosol)
   Genes: 0000000.0.peg.1265 or 0000000.0.peg.1599

10. purine-nucleoside phosphorylase (Deoxyinosine), EC 3.4.2.1
   Deoxyinosine + phosphate <=> 2-Deoxy-D-ribose 1-phosphate + Hypoxanthine  (cytosol)
   Genes: 0000000.0.peg.1265 or 0000000.0.peg.1599

11. hypoxanthine phosphoribosyltransferase (Hypoxanthine), EC 2.4.2.8
   Hypoxanthine + 5-Phospho-alpha-D-ribose 1-diphosphate => IMP + Diphosphate  (cytosol)
   Genes: 0000000.0.peg.251

12. 5'-nucleotidase (IMP), EC 3.1.3.5
   H2O + IMP => Inosine + phosphate  (cytosol)
   Genes: 0000000.0.peg.4513 or (0000000.0.peg.4777 and 0000000.0.peg.4778)

13. Inosine hydrolase, EC 3.2.2.8
   H2O + Inosine => Hypoxanthine + D-ribose  (cytosol)
   Genes: 0000000.0.peg.2732

14. purine-nucleoside phosphorylase (Inosine), EC 3.4.2.1
   Inosine + phosphate <=> Hypoxanthine + alpha-D-Ribose 1-phosphate  (cytosol)
   Genes: 0000000.0.peg.1265 or 0000000.0.peg.1599

15. purine-nucleoside phosphorylase (Guanosine), EC 3.4.2.1
   Guanosine + phosphate <=> Guanine + alpha-D-Ribose 1-phosphate  (cytosol)
   Genes: 0000000.0.peg.1265 or 0000000.0.peg.1599

16. guanine phosphoribosyltransferase, EC 2.4.2.8
   Guanine + 5-Phospho-alpha-D-ribose 1-diphosphate => GMP + Diphosphate  (cytosol)
   Genes: 0000000.0.peg.251

17. guanylate kinase (GMP:ATP), EC 2.7.4.8
   ATP + GMP <=> ADP + GDP  (cytosol)
   Genes: 0000000.0.peg.1992

18. 5'-nucleotidase (GMP), EC 3.1.3.5
   GMP + H2O => Guanosine + phosphate  (cytosol)
   Genes: 0000000.0.peg.4513 or (0000000.0.peg.4777 and 0000000.0.peg.4778)

19. purine-nucleoside phosphorylase (Xanthosine), EC 3.4.2.1
   phosphate + xanthosine <=> alpha-D-Ribose 1-phosphate + Xanthine  (cytosol)
   Genes: 0000000.0.peg.1265 or 0000000.0.peg.1599

20. pyrimidine-nucleoside phosphorylase (uracil), EC 2.4.2.2
   phosphate + Uridine <=> alpha-D-Ribose 1-phosphate + uracil  (cytosol)
   Genes: 0000000.0.peg.1567

21. uracil phosphoribosyltransferase, EC 2.4.2.9
   5-Phospho-alpha-D-ribose 1-diphosphate + uracil => Diphosphate + UMP  (cytosol)
   Genes: 0000000.0.peg.2750

22. 5'-nucleotidase (UMP), EC 3.1.3.5
   H2O + UMP => phosphate + Uridine  (cytosol)
   Genes: 0000000.0.peg.4513 or (0000000.0.peg.4777 and 0000000.0.peg.4778)

23. uridine kinase (ATP:Uridine), EC 2.7.1.48
   ATP + Uridine => ADP + H+ + UMP  (cytosol)
   Genes: 0000000.0.peg.4737 or 0000000.0.peg.824

24. UMP kinase, EC 2.7.4.14, 2.7.4.22, 2.7.4.4
   ATP + UMP <=> ADP + UDP  (cytosol)
   Genes: 469585.3.peg.412

25. uridine kinase (GTP:Uridine), EC 2.7.1.48
   GTP + Uridine => GDP + H+ + UMP  (cytosol)
   Genes: 0000000.0.peg.4737 or 0000000.0.peg.824

26. xanthine phosphoribosyltransferase, EC 2.4.2.22, 2.4.2.8
   5-Phospho-alpha-D-ribose 1-diphosphate + Xanthine => Diphosphate + Xanthosine 5'-phosphate  (cytosol)
   Genes: 0000000.0.peg.1043 or 0000000.0.peg.251

27. 5'-nucleotidase (XMP), EC 3.1.3.5
   H2O + Xanthosine 5'-phosphate => phosphate + xanthosine  (cytosol)
   Genes: 0000000.0.peg.4513 or (0000000.0.peg.4777 and 0000000.0.peg.4778)

28. Xanthosine hydrolase, EC 3.2.2.8
   H2O + xanthosine => D-ribose + Xanthine  (cytosol)
   Genes: 0000000.0.peg.2732

29. cytidylate kinase (CMP), EC 2.7.4.14, 2.7.4.25
   ATP + CMP <=> ADP + CDP  (cytosol)
   Genes: 0000000.0.peg.1936 or 0000000.0.peg.728

30. nucleoside-diphosphate kinase (ATP:CDP), EC 3.6.1.6
   ATP + CDP <=> ADP + CTP  (cytosol)
   Genes: 0000000.0.peg.1698

31. ribonucleoside-triphosphate reductase (CTP), EC 1.17.4.2
   CTP + Reduced thioredoxin => dCTP + H2O + Oxidized thioredoxin  (cytosol)
   Genes: 0000000.0.peg.2003

32. nucleoside-diphosphate kinase (ATP:dCDP), EC 2.7.4.6
   ATP + dCDP <=> ADP + dCTP  (cytosol)
   Genes: 0000000.0.peg.1698

33. cytidylate kinase (dCMP), EC 2.7.4.14
   ATP + dCMP <=> ADP + dCDP  (cytosol)
   Genes: 0000000.0.peg.1936 or 0000000.0.peg.728

34. deoxyguanylate kinase (dGMP:ATP), EC 1.14.99.25
   ATP + dGMP <=> ADP + dGDP  (cytosol)
   Genes: 0000000.0.peg.1992

35. Nucleoside-diphosphate kinase (ATP:dGDP), EC 2.7.4.6
   ATP + dGDP <=> ADP + dGTP  (cytosol)
   Genes: 0000000.0.peg.1698

36. Nucleoside triphosphate tripolyhydrolase, EC 3.1.5.1
   dGTP + H2O => Deoxyguanosine + triphosphate(5-)  (cytosol)
   Genes: 0000000.0.peg.48 or 0000000.0.peg.4866

37. nucleoside-diphosphate kinase (ATP:GDP), EC 3.4.13.3
   ATP + GDP <=> ADP + GTP  (cytosol)
   Genes: 0000000.0.peg.1698

38. nucleoside-diphosphate kinase (ATP:UDP), EC 3.6.1.6
   ATP + UDP <=> ADP + UTP  (cytosol)
   Genes: 469585.3.peg.1698

39. ribonucleoside-triphosphate reductase (UTP), EC 1.17.4.2
   Reduced thioredoxin + UTP => dUTP + H2O + Oxidized thioredoxin  (cytosol)
   Genes: 0000000.0.peg.2003

40. dUTP diphosphatase, EC 3.6.1.-, 3.6.1.23, 3.6.1.9
   dUTP + H2O => dUMP + H+ + Diphosphate  (cytosol)
   Genes: 0000000.0.peg.4867

41. 5'-nucleotidase (dUMP), EC 3.1.3.5
   dUMP + H2O => Deoxyuridine + phosphate  (cytosol)
   Genes: 0000000.0.peg.1781 or 0000000.0.peg.4513 or (0000000.0.peg.4777 and 0000000.0.peg.4778)

42. deoxyuridine kinase (ATP:Deoxyuridine), EC 2.7.1.21
   ATP + Deoxyuridine => ADP + dUMP + H+  (cytosol)
   Genes: 0000000.0.peg.5007

43. thymidylate synthase, EC 2.1.1.45
   dUMP + 5,10-Methylenetetrahydrofolate => 7,8-Dihydrofolate + dTMP  (cytosol)
   Genes: 0000000.0.peg.1950 or (0000000.0.peg.2996 and 0000000.0.peg.3299) or 0000000.0.peg.591

44. dTMP kinase, EC 1.4.3.3
   ATP + dTMP => ADP + dTDP  (cytosol)

45. nucleoside-diphosphate kinase (ATP:dTDP), EC 3.6.1.6
   ATP + dTDP <=> ADP + dTTP  (cytosol)
   Genes: 0000000.0.peg.1698

46. 5'-nucleotidase (dTMP), EC 3.1.3.5
   dTMP + H2O => phosphate + Thymidine  (cytosol)
   Genes: 0000000.0.peg.4513 or (0000000.0.peg.4777 and 0000000.0.peg.4778)

47. thymidine kinase (ATP:thymidine), EC 2.7.1.145, 2.7.1.21
   ATP + Thymidine => ADP + dTMP + H+  (cytosol)
   Genes: 0000000.0.peg.5007

48. Nucleoside-diphosphate kinase (ATP:dUDP), EC 2.7.4.6
   ATP + dUDP <=> ADP + dUTP  (cytosol)
   Genes: 0000000.0.peg.1698

49. Nucleoside-diphosphate kinase (ATP:dADP), EC 2.7.4.6
   ATP + dADP <=> ADP + dATP  (cytosol)
   Genes: 0000000.0.peg.1698

50. nicotinate-nucleotide adenylyltransferase, EC 2.7.7.18
   ATP + H+ + Nicotinate D-ribonucleotide => Deamino-NAD+ + Diphosphate  (cytosol)
   Genes: 0000000.0.peg.1990

51. 5'-nucleotidase (dCMP), EC 3.1.3.5
   dCMP + H2O => Deoxycytidine + phosphate  (cytosol)
   Genes: 0000000.0.peg.4513 or (0000000.0.peg.4777 and 0000000.0.peg.4778)

52. deoxycytidine deaminase, EC 3.5.4.14
   Deoxycytidine + H2O + H+ => Deoxyuridine + Ammonium  (cytosol)
   Genes: 0000000.0.peg.3337

53. 5'-nucleotidase (CMP), EC 3.1.3.5
   CMP + H2O => Cytidine + phosphate  (cytosol)
   Genes: 0000000.0.peg.4513 or (0000000.0.peg.4777 and 0000000.0.peg.4778)

54. cytidine deaminase, EC 3.5.4.5
   Cytidine + H2O + H+ => Ammonium + Uridine  (cytosol)
   Genes: 0000000.0.peg.3337

55. ATPcytidine 5-phosphotransferase, EC 2.7.1.213, 2.7.1.48
   ATP + Cytidine => ADP + CMP + H+  (cytosol)
   Genes: 0000000.0.peg.4737 or 0000000.0.peg.824

56. cytidine kinase (GTP), EC 2.7.1.48
   Cytidine + GTP => CMP + GDP + H+  (cytosol)
   Genes: 0000000.0.peg.4737 or 0000000.0.peg.824

57. 5'-nucleotidase (dAMP), EC 3.1.3.5
   dAMP(2-) + H2O => 2-deoxyadenosine + phosphate  (cytosol)
   Genes: 0000000.0.peg.4513 or (0000000.0.peg.4777 and 0000000.0.peg.4778)

58. 5'-nucleotidase (AMP), EC 3.1.3.5
   AMP + H2O => Adenosine + phosphate  (cytosol)
   Genes: 0000000.0.peg.4513 or (0000000.0.peg.4777 and 0000000.0.peg.4778)

59. 5'-nucleotidase (dGMP), EC 3.1.3.5
   dGMP + H2O => Deoxyguanosine + phosphate  (cytosol)
   Genes: 0000000.0.peg.4513 or (0000000.0.peg.4777 and 0000000.0.peg.4778)

60. ribonucleoside-triphosphate reductase (ATP), EC 1.17.4.2
   ATP + Reduced thioredoxin => dATP + H2O + Oxidized thioredoxin  (cytosol)
   Genes: 0000000.0.peg.2003

61. ribonucleoside-triphosphate reductase (GTP), EC 1.17.4.2
   GTP + Reduced thioredoxin => dGTP + H2O + Oxidized thioredoxin  (cytosol)
   Genes: 0000000.0.peg.2003

Genes: 469585.3.peg.252, 0000000.0.peg.4299, 0000000.0.peg.3885, 0000000.0.peg.2109, 0000000.0.peg.3337, 0000000.0.peg.4737, 0000000.0.peg.824, 0000000.0.peg.1936, 0000000.0.peg.728, 0000000.0.peg.1992, 0000000.0.peg.5007, 0000000.0.peg.1265, 0000000.0.peg.1599, 0000000.0.peg.4867, 0000000.0.peg.251, 0000000.0.peg.2732, 0000000.0.peg.1698, 469585.3.peg.1698, 0000000.0.peg.1990, 0000000.0.peg.1781, 0000000.0.peg.4513, 0000000.0.peg.4777, 0000000.0.peg.4778, 0000000.0.peg.48, 0000000.0.peg.4866, 0000000.0.peg.1567, 0000000.0.peg.2003, 0000000.0.peg.1950, 0000000.0.peg.2996, 0000000.0.peg.3299, 0000000.0.peg.591, 469585.3.peg.412, 0000000.0.peg.2750, 0000000.0.peg.1043